L-valine biosynthesis in an organism or community that the file does not name
Subsystem of C_beijerinckii_13821 (DriesClose/Validation-PaRMMoSaHN), a genome-scale metabolic model of an organism or community that the file does not name. It holds 21 reactions and 11 genes.

1. L-Leucine:2-oxoglutarate aminotransferase, EC 2.6.1.42
   2-Oxoglutarate + L-Leucine <=> L-Glutamate + 4MOP  (cytosol)
   Genes: EGBHEG_18735

2. L-Valine:2-oxoglutarate aminotransferase, EC 2.6.1.42
   2-Oxoglutarate + L-Valine <=> L-Glutamate + 3-Methyl-2-oxobutanoate  (cytosol)
   Genes: EGBHEG_18735

3. L-Isoleucine:2-oxoglutarate aminotransferase, EC 2.6.1.42
   2-Oxoglutarate + L-Isoleucine <=> L-Glutamate + 3MOP  (cytosol)
   Genes: EGBHEG_18735

4. (R)-2,3-Dihydroxy-3-methylbutanoate:NADP+ oxidoreductase (isomerizing), EC 1.1.1.86, 1.1.1.89
   NADP + (2R)-2,3-dihydroxy-3-methylbutanoate <=> H+ + NADPH + (2S)-2-hydroxy-2-methyl-3-oxobutanoate  (cytosol)
   Genes: EGBHEG_23930

5. (S)-2-Acetolactate pyruvate-lyase (carboxylating), EC 2.2.1.6, 4.1.3.18
   TPP + (2S)-2-hydroxy-2-methyl-3-oxobutanoate <=> Pyruvate + 2-Hydroxyethyl-ThPP  (cytosol)
   Genes: (EGBHEG_04425 or EGBHEG_04925 or EGBHEG_05630 or EGBHEG_09930 or EGBHEG_23935) and EGBHEG_23960

6. pyruvate:pyruvate acetaldehydetransferase (decarboxylating), EC 2.2.1.6, 4.1.3.18
   H+ + 2 Pyruvate => CO2 + ALCTT  (cytosol)
   Genes: (EGBHEG_04425 or EGBHEG_04925 or EGBHEG_05630 or EGBHEG_09930 or EGBHEG_23935) and EGBHEG_23960

7. 2-Acetolactate pyruvate-lyase (carboxylating), EC 2.2.1.6, 4.1.3.18
   ALCTT + TPP <=> Pyruvate + 2-Hydroxyethyl-ThPP  (cytosol)
   Genes: (EGBHEG_04425 or EGBHEG_04925 or EGBHEG_05630 or EGBHEG_09930 or EGBHEG_23935) and EGBHEG_23960

8. pyruvate:thiamin diphosphate acetaldehydetransferase (decarboxylating), EC 2.2.1.6, 4.1.3.18
   H+ + Pyruvate + TPP => CO2 + 2-Hydroxyethyl-ThPP  (cytosol)
   Genes: (EGBHEG_04425 or EGBHEG_04925 or EGBHEG_05630 or EGBHEG_09930 or EGBHEG_23935) and EGBHEG_23960

9. (S)-2-Aceto-2-hydroxybutanoate pyruvate-lyase (carboxylating), EC 2.2.1.6, 4.1.3.18
   2-Hydroxyethyl-ThPP + 2-Oxobutyrate <=> TPP + 2-Aceto-2-hydroxybutanoate  (cytosol)
   Genes: (EGBHEG_04425 or EGBHEG_04925 or EGBHEG_05630 or EGBHEG_09930 or EGBHEG_23935) and EGBHEG_23960

10. (S)-2-Aceto-2-hydroxybutanoate:NADP+ oxidoreductase (isomerizing), EC 1.1.1.86, 1.1.1.89
   2-Aceto-2-hydroxybutanoate <=> (R)-3-Hydroxy-3-methyl-2-oxopentanoate  (cytosol)
   Genes: EGBHEG_23930

11. (R)-2,3-Dihydroxy-3-methylpentanoate:NADP+ oxidoreductase (isomerizing), EC 1.1.1.86, 1.1.1.89
   NADP + 2,3-Dihydroxy-3-methylvalerate <=> H+ + NADPH + (R)-3-Hydroxy-3-methyl-2-oxopentanoate  (cytosol)
   Genes: EGBHEG_23930

12. ketol-acid reductoisomerase (2-Acetolactate), EC 1.1.1.86, 1.1.1.89
   H+ + NADPH + 2-Aceto-2-hydroxybutanoate <=> NADP + 2,3-Dihydroxy-3-methylvalerate  (cytosol)
   Genes: EGBHEG_23930

13. (R)-2,3-Dihydroxy-3-methylpentanoate hydro-lyase, EC 4.2.1.9
   2,3-Dihydroxy-3-methylvalerate => H2O + 3MOP  (cytosol)
   Genes: EGBHEG_10775 or EGBHEG_10935 or EGBHEG_21435

14. dihydroxy-acid dehydratase (2,3-dihydroxy-3-methylpentanoate), EC 4.2.1.9
   2,3-Dihydroxy-3-methylvalerate => H2O + (R)-2-Oxo-3-methylpentanoate  (cytosol)
   Genes: EGBHEG_10775 or EGBHEG_10935 or EGBHEG_21435

15. pyruvate:2-oxobutanoate acetaldehydetransferase (decarboxylating), EC 2.2.1.6, 4.1.3.18
   H+ + Pyruvate + 2-Oxobutyrate => CO2 + 2-Aceto-2-hydroxybutanoate  (cytosol)
   Genes: (EGBHEG_04425 or EGBHEG_04925 or EGBHEG_05630 or EGBHEG_09930 or EGBHEG_23935) and EGBHEG_23960

16. pyruvate:pyruvate acetaldehydetransferase (decarboxylating), EC 2.2.1.6, 4.1.3.18
   H+ + 2 Pyruvate => CO2 + (2S)-2-hydroxy-2-methyl-3-oxobutanoate  (cytosol)
   Genes: (EGBHEG_04425 or EGBHEG_04925 or EGBHEG_05630 or EGBHEG_09930 or EGBHEG_23935) and EGBHEG_23960

17. (S)-2-Acetolactate methylmutase, EC 1.1.1.86, 1.1.1.89
   (2S)-2-hydroxy-2-methyl-3-oxobutanoate <=> 2-Oxo-3-hydroxyisovalerate  (cytosol)
   Genes: EGBHEG_23930

18. (R)-2,3-Dihydroxy-3-methylbutanoate:NADP+ oxidoreductase (isomerizing), EC 1.1.1.86, 1.1.1.89
   NADP + 2,3-Dihydroxy-isovalerate <=> H+ + NADPH + 2-Oxo-3-hydroxyisovalerate  (cytosol)
   Genes: EGBHEG_23930

19. 2,3-Dihydroxy-3-methylbutanoate:NADP+ oxidoreductase (isomerizing), EC 1.1.1.86, 1.1.1.89
   H+ + ALCTT + NADPH => NADP + 2,3-Dihydroxy-isovalerate  (cytosol)
   Genes: EGBHEG_23930

20. 2,3-Dihydroxy-3-methylbutanoate hydro-lyase, EC 4.2.1.9
   2,3-Dihydroxy-isovalerate => H2O + 3-Methyl-2-oxobutanoate  (cytosol)
   Genes: EGBHEG_10775 or EGBHEG_10935 or EGBHEG_21435

21. (R)-2,3-Dihydroxy-3-methylbutanoate hydro-lyase, EC 4.2.1.9
   (2R)-2,3-dihydroxy-3-methylbutanoate => H2O + 3-Methyl-2-oxobutanoate  (cytosol)
   Genes: EGBHEG_10775 or EGBHEG_10935 or EGBHEG_21435